Pathway: Biosynthesis of nucleotide sugars - Vreelandella venusta Y2
KEGG pathway hhh01250
Organism: Vreelandella venusta Y2 (Prokaryotes > Bacteria > other Gammaproteobacteria > Vreelandella)
The steps and any description are KEGG's general ones. This genome's genes are matched to them by orthology.
Only part of this genome's gene assignments is listed here.
Class: Pathway map

## UDP-MurNAc biosynthesis, Fru-6P => UDP-MurNAc (module M00995, complete in this genome)
(1) D-Fructose 6-phosphate => D-Glucosamine 6-phosphate. L-Glutamine + D-Fructose 6-phosphate <=> L-Glutamate + D-Glucosamine 6-phosphate (R00768, EC 2.6.1.16). Catalysed by glutamine---fructose-6-phosphate transaminase (isomerizing): glmS (CLM76_05610), glmS (CLM76_17690).
(2) D-Glucosamine 6-phosphate => alpha-D-Glucosamine 1-phosphate. alpha-D-Glucosamine 1-phosphate <=> D-Glucosamine 6-phosphate (R02060, EC 5.4.2.10). Catalysed by phosphoglucosamine mutase: CLM76_03665, CLM76_17685.
(3) alpha-D-Glucosamine 1-phosphate => N-Acetyl-alpha-D-glucosamine 1-phosphate. Acetyl-CoA + alpha-D-Glucosamine 1-phosphate <=> CoA + N-Acetyl-alpha-D-glucosamine 1-phosphate (R05332, EC 2.3.1.157). Catalysed by bifunctional UDP-N-acetylglucosamine pyrophosphorylase / glucosamine-1-phosphate N-acetyltransferase: glmU (CLM76_05605).
(4) N-Acetyl-alpha-D-glucosamine 1-phosphate => UDP-N-acetyl-alpha-D-glucosamine. UTP + N-Acetyl-alpha-D-glucosamine 1-phosphate <=> Diphosphate + UDP-N-acetyl-alpha-D-glucosamine (R00416, EC 2.7.7.23). Catalysed by bifunctional UDP-N-acetylglucosamine pyrophosphorylase / glucosamine-1-phosphate N-acetyltransferase: glmU.
(5) UDP-N-acetyl-alpha-D-glucosamine => UDP-N-acetyl-3-(1-carboxyvinyl)-D-glucosamine. Phosphoenolpyruvate + UDP-N-acetyl-alpha-D-glucosamine <=> UDP-N-acetyl-3-(1-carboxyvinyl)-D-glucosamine + Orthophosphate (R00660, EC 2.5.1.7). Catalysed by UDP-N-acetylglucosamine 1-carboxyvinyltransferase: murA (CLM76_16995).
(6) UDP-N-acetyl-3-(1-carboxyvinyl)-D-glucosamine => UDP-N-acetylmuramate. UDP-N-acetylmuramate + NAD+ <=> UDP-N-acetyl-3-(1-carboxyvinyl)-D-glucosamine + NADH + H+ (R03191, EC 1.3.1.98). Catalysed by UDP-N-acetylmuramate dehydrogenase: CLM76_16740. Alternatively: UDP-N-acetylmuramate + NADP+ <=> UDP-N-acetyl-3-(1-carboxyvinyl)-D-glucosamine + NADPH + H+ (R03192, EC 1.3.1.98). Catalysed by UDP-N-acetylmuramate dehydrogenase: CLM76_16740.

## ADP-LDmanHep biosynthesis, sedoheptulose-7P => ADP-LDmanHep (module M00064, complete in this genome)
(1) Sedoheptulose 7-phosphate <=> D-glycero-beta-D-manno-Heptose 7-phosphate (R05645, EC 5.3.1.28). Catalysed by D-sedoheptulose 7-phosphate isomerase: CLM76_16920.
(2) D-glycero-beta-D-manno-Heptose 7-phosphate => D-glycero-beta-D-manno-Heptose 1,7-bisphosphate. ATP + D-glycero-beta-D-manno-Heptose 7-phosphate <=> ADP + D-glycero-beta-D-manno-Heptose 1,7-bisphosphate (R05646, EC 2.7.1.167). Catalysed by D-beta-D-heptose 7-phosphate kinase / D-beta-D-heptose 1-phosphate adenosyltransferase: CLM76_05325.
(3) D-glycero-beta-D-manno-Heptose 1,7-bisphosphate => D-glycero-beta-D-manno-Heptose 1-phosphate. D-glycero-beta-D-manno-Heptose 1,7-bisphosphate + H2O <=> D-glycero-beta-D-manno-Heptose 1-phosphate + Orthophosphate (R05647, EC 3.1.3.82). Catalysed by D-glycero-D-manno-heptose 1,7-bisphosphate phosphatase: CLM76_05385.
(4) D-glycero-beta-D-manno-Heptose 1-phosphate => ADP-D-glycero-beta-D-manno-heptose. ATP + D-glycero-beta-D-manno-Heptose 1-phosphate <=> Diphosphate + ADP-D-glycero-beta-D-manno-heptose (R05644, EC 2.7.7.70). Catalysed by D-beta-D-heptose 7-phosphate kinase / D-beta-D-heptose 1-phosphate adenosyltransferase: CLM76_05325.
(5) ADP-D-glycero-beta-D-manno-heptose <=> ADP-L-glycero-beta-D-manno-heptose (R05176, EC 5.1.3.20). Catalysed by ADP-L-glycero-D-manno-heptose 6-epimerase: CLM76_05365.

## CMP-KDO biosynthesis, ribulose-5P => CMP-KDO (module M00063, complete in this genome)
(1) D-Ribulose 5-phosphate => D-Arabinose 5-phosphate. D-Arabinose 5-phosphate <=> D-Ribulose 5-phosphate (R01530, EC 5.3.1.13). Catalysed by arabinose-5-phosphate isomerase: CLM76_17030.
(2) D-Arabinose 5-phosphate => 3-Deoxy-D-manno-octulosonate 8-phosphate. 3-Deoxy-D-manno-octulosonate 8-phosphate + Orthophosphate <=> Phosphoenolpyruvate + D-Arabinose 5-phosphate + H2O (R03254, EC 2.5.1.55). Catalysed by 2-dehydro-3-deoxyphosphooctonate aldolase (KDO 8-P synthase): CLM76_09895.
(3) 3-Deoxy-D-manno-octulosonate 8-phosphate => 3-Deoxy-D-manno-octulosonate. 3-Deoxy-D-manno-octulosonate 8-phosphate + H2O <=> 3-Deoxy-D-manno-octulosonate + Orthophosphate (R03350, EC 3.1.3.45). Catalysed by 3-deoxy-D-manno-octulosonate 8-phosphate phosphatase (KDO 8-P phosphatase): CLM76_17035.
(4) 3-Deoxy-D-manno-octulosonate => CMP-3-deoxy-D-manno-octulosonate. CTP + 3-Deoxy-D-manno-octulosonate <=> Diphosphate + CMP-3-deoxy-D-manno-octulosonate (R03351, EC 2.7.7.38). Catalysed by 3-deoxy-manno-octulosonate cytidylyltransferase (CMP-KDO synthetase): CLM76_16750.

## dTDP-L-Rha biosynthesis, Glc-1P => dTDP-L-Rha (module M00793, complete in this genome)
(1) D-Glucose 1-phosphate => dTDP-glucose. dTTP + D-Glucose 1-phosphate <=> Diphosphate + dTDP-glucose (R02328, EC 2.7.7.24). Catalysed by glucose-1-phosphate thymidylyltransferase: rfbA (CLM76_17770).
(2) dTDP-glucose => dTDP-4-oxo-6-deoxy-D-glucose. dTDP-glucose <=> dTDP-4-oxo-6-deoxy-D-glucose + H2O (R06513, EC 4.2.1.46). Catalysed by dTDP-glucose 4,6-dehydratase: rfbB (CLM76_17785).
(3) dTDP-4-oxo-6-deoxy-D-glucose <=> dTDP-4-dehydro-beta-L-rhamnose (R06514, EC 5.1.3.13). Catalysed by dTDP-4-dehydrorhamnose 3,5-epimerase: rfbC (CLM76_17765).
(4) dTDP-4-dehydro-beta-L-rhamnose => dTDP-L-rhamnose. dTDP-L-rhamnose + NADP+ <=> dTDP-4-dehydro-beta-L-rhamnose + NADPH + H+ (R02777, EC 1.1.1.133). Catalysed by dTDP-4-dehydrorhamnose reductase: CLM76_04670, CLM76_17775.

## UDP-MurNAc biosynthesis, anhMurNAc => UDP-MurNAc (module M00996, complete in this genome)
(1) 1,6-Anhydro-N-acetyl-beta-muramate => N-Acetylmuramic acid 6-phosphate. ATP + 1,6-Anhydro-N-acetyl-beta-muramate + H2O <=> ADP + N-Acetylmuramic acid 6-phosphate (R12755, EC 2.7.1.170). Catalysed by anhydro-N-acetylmuramic acid kinase: CLM76_03505.
(2) N-Acetylmuramic acid 6-phosphate => N-Acetylmuramate. N-Acetylmuramic acid 6-phosphate + H2O <=> N-Acetylmuramate + Orthophosphate (R11785, EC 3.1.3.105). Catalysed by N-acetyl-D-muramate 6-phosphate phosphatase: CLM76_15335.
(3) N-Acetylmuramate => N-Acetylmuramic acid alpha-1-phosphate. N-Acetylmuramate + ATP <=> N-Acetylmuramic acid alpha-1-phosphate + ADP (R11024, EC 2.7.1.221). Catalysed by N-acetylmuramate 1-kinase: CLM76_01505.
(4) N-Acetylmuramic acid alpha-1-phosphate => UDP-N-acetylmuramate. N-Acetylmuramic acid alpha-1-phosphate + UTP <=> UDP-N-acetylmuramate + Diphosphate (R11025, EC 2.7.7.99). Catalysed by N-acetyl-alpha-D-muramate 1-phosphate uridylyltransferase: CLM76_01510.

## UDP-Glc biosynthesis, Glc => UDP-Glc (module M00549, complete in this genome)
(1) alpha-D-Glucose => alpha-D-Glucose 6-phosphate. ATP + alpha-D-Glucose <=> ADP + alpha-D-Glucose 6-phosphate (R01786, EC 2.7.1.2). Catalysed by glucokinase: glk (CLM76_13530).
(2) alpha-D-Glucose 6-phosphate => D-Glucose 1-phosphate. D-Glucose 1-phosphate <=> alpha-D-Glucose 6-phosphate (R00959, EC 5.4.2.2). Catalysed by phosphoglucomutase: CLM76_17620; phosphomannomutase / phosphoglucomutase: CLM76_08400.
(3) D-Glucose 1-phosphate => UDP-glucose. UTP + D-Glucose 1-phosphate <=> Diphosphate + UDP-glucose (R00289, EC 2.7.7.9). Catalysed by UTP--glucose-1-phosphate uridylyltransferase: CLM76_17610.

## UDP-ManNAcA biosynthesis, UDP-GlcNAc => UDP-ManNAcA (module M01014, complete in this genome)
(1) UDP-N-acetyl-alpha-D-glucosamine <=> UDP-N-acetyl-D-mannosamine (R00420, EC 5.1.3.14). Catalysed by UDP-N-acetylglucosamine 2-epimerase (non-hydrolysing): CLM76_17745.
(2) UDP-N-acetyl-D-mannosamine => UDP-N-acetyl-D-mannosaminouronate. UDP-N-acetyl-D-mannosamine + 2 NAD+ + H2O <=> UDP-N-acetyl-D-mannosaminouronate + 2 NADH + 2 H+ (R03317, EC 1.1.1.336). Catalysed by UDP-N-acetyl-D-mannosaminuronic acid dehydrogenase: CLM76_17740.

## GDP-DDmanHep biosynthesis, sedoheptulose-7P => GDP-DDmanHep (module M01028, partly present)
(1) Sedoheptulose 7-phosphate <=> D-glycero-alpha-D-manno-Heptose 7-phosphate (R09769, EC 5.3.1.28). Catalysed by D-sedoheptulose 7-phosphate isomerase: CLM76_16920.
(2) D-glycero-alpha-D-manno-Heptose 7-phosphate => D-glycero-alpha-D-manno-Heptose 1,7-bisphosphate. Reaction R09770.
(3) D-glycero-alpha-D-manno-Heptose 1,7-bisphosphate => D-glycero-alpha-D-manno-Heptose 1-phosphate. D-glycero-alpha-D-manno-Heptose 1,7-bisphosphate + H2O <=> D-glycero-alpha-D-manno-Heptose 1-phosphate + Orthophosphate (R09771, EC 3.1.3.83). Catalysed by D-glycero-D-manno-heptose 1,7-bisphosphate phosphatase: CLM76_05385.
(4) D-glycero-alpha-D-manno-Heptose 1-phosphate => GDP-D-glycero-alpha-D-manno-heptose. Reaction R09772.

## GDP-Man biosynthesis, Man => GDP-Man (module M01015, partly present)
(1) D-Mannose => D-Mannose 6-phosphate. Reaction R01326.
(2) D-Mannose 6-phosphate <=> D-Mannose 1-phosphate (R01818, EC 5.4.2.8). Catalysed by phosphomannomutase / phosphoglucomutase: CLM76_08400.
(3) D-Mannose 1-phosphate => GDP-mannose. GTP + D-Mannose 1-phosphate <=> Diphosphate + GDP-mannose (R00885, EC 2.7.7.13). Catalysed by mannose-1-phosphate guanylyltransferase: CLM76_11130.

## Further reactions
- CDP-4-dehydro-6-deoxy-D-glucose => CDP-4-dehydro-3,6-dideoxy-D-glucose. CDP-4-dehydro-3,6-dideoxy-D-glucose + NAD+ + H2O <=> CDP-4-dehydro-6-deoxy-D-glucose + NADH + H+ (R03391, EC 1.17.1.1). Catalysed by CDP-4-dehydro-6-deoxyglucose reductase, E3: CLM76_08600.
- CDP-4-dehydro-6-deoxy-D-glucose => CDP-4-dehydro-3,6-dideoxy-D-glucose. CDP-4-dehydro-3,6-dideoxy-D-glucose + NADP+ + H2O <=> CDP-4-dehydro-6-deoxy-D-glucose + NADPH + H+ (R03392, EC 1.17.1.1). Catalysed by CDP-4-dehydro-6-deoxyglucose reductase, E3: CLM76_08600.
- UDP-glucose => UDP-glucuronate. UDP-glucose + H2O + 2 NAD+ <=> UDP-glucuronate + 2 NADH + 2 H+ (R00286, EC 1.1.1.22). Catalysed by UDPglucose 6-dehydrogenase: CLM76_15325, CLM76_17645.
- UDP-glucose <=> UDP-alpha-D-galactose (R00291, EC 5.1.3.2). Catalysed by UDP-glucose 4-epimerase: CLM76_05280, galE (CLM76_17825).
- alpha-D-Glucose 6-phosphate <=> D-Fructose 6-phosphate (R13199, EC 5.3.1.9). Catalysed by glucose-6-phosphate isomerase: CLM76_13330, CLM76_17385, CLM76_17615.
- N-Acetyl-D-glucosamine => N-Acetyl-alpha-D-glucosamine 1-phosphate. N-Acetyl-D-glucosamine + ATP <=> N-Acetyl-alpha-D-glucosamine 1-phosphate + ADP (R08968, EC 2.7.1.162, 2.7.1.-). Catalysed by N-acetylmuramate 1-kinase: CLM76_01505.
- D-Fructose => D-Fructose 6-phosphate. ATP + D-Fructose <=> ADP + D-Fructose 6-phosphate (R00760, EC 2.7.1.4). Catalysed by fructokinase: CLM76_13520.

## Modules complete in this genome
- CMP-KDO biosynthesis, ribulose-5P => CMP-KDO (M00063)
- ADP-LDmanHep biosynthesis, sedoheptulose-7P => ADP-LDmanHep (M00064)
- UDP-Glc biosynthesis, Glc => UDP-Glc (M00549)
- dTDP-L-Rha biosynthesis, Glc-1P => dTDP-L-Rha (M00793)
- UDP-GlcNAc biosynthesis, prokaryotes, Fru-6P => UDP-GlcNAc (M00909)
- UDP-MurNAc biosynthesis, Fru-6P => UDP-MurNAc (M00995)
- UDP-ManNAcA biosynthesis, UDP-GlcNAc => UDP-ManNAcA (M01014)
- UDP-MurNAc biosynthesis, anhMurNAc => UDP-MurNAc (M00996)
